Exchange and demand reactions in an organism or community that the file does not name
Subsystem of Aliivibrio_sp_A26_bc70_testmultiplegenomes (TheMEMOLab/SalmonMicrobialGenomeAtlas_SMGA), a genome-scale metabolic model of an organism or community that the file does not name. It holds 10 reactions.

Boundary reactions, extracellular space, both ways: 2-Demethylmenaquinol 8; N-Acetylmuramate; L-Ascorbate; Methane; Enterochelin; Fe-enterobactin; 2(alpha-D-Mannosyl)-D-glycerate; Menaquinol 8; Tungstate.

Boundary reactions, cytosol, both ways: S-Adenosyl-4-methylthio-2-oxobutanoate.